UTI89 (PaulineGHG/aucomana): arsenate detoxification I
Organism: an organism or community that the file does not name
4 reactions and 5 genes.

1. RXN-22326
   ATP [cytosol] + H2O [cytosol] + arsenate [extracellular] -> arsenate [cytosol] + ADP [cytosol] + phosphate [cytosol] + H+ [cytosol]
   Genes: UTI89_C4277

2. arsenate reductase
   2 H+ + arsenate + glutathione + a glutaredoxin dithiol -> arsenous acid + a [glutaredoxin]-glutathione disulfide + H2O  (cytosol)
   Genes: (UTI89_C4021) or (UTI89_C2811) or (UTI89_C4152)

3. RXN-21019
   arsenous acid + 3 glutathione -> arsenic triglutathione + 3 H2O  (cytosol)

4. cell division inhibitor, membrane ATPase MinD
   4 H2O [cytosol] + ATP [cytosol] + an arsenite-[ArsD arsenite metallochaperone] complex [cytosol] -> arsenous acid [extracellular] + ADP [cytosol] + phosphate [cytosol] + an [ArsD arsenite metallochaperone] [cytosol] + H+ [cytosol]
   Genes: UTI89_C1360